Folate Metabolism in an organism or community that the file does not name
Subsystem of 1080_or_mb1_mdr_rdr_dp_mb2_lib_bz_fix (JorgeAEP/JorgeEspejel_MasterThesis), a genome-scale metabolic model of an organism or community that the file does not name. It holds 13 reactions and 13 genes.
The model file names no subsystems; reactions are grouped by the subsystem or pathway that their identifiers have in BiGG, VMH, KEGG or MetaCyc, so a group may be only a fragment of its pathway.

1. Folate reductase, EC 1.5.1.3
   Folate + NADPH + H+ -> 7,8-Dihydrofolate + NADP+  (cytosol)
   Genes: NOCFIE_03776

2. Glycolaldehyde dehydrogenase, EC 1.2.1.21
   Glycolaldehyde + H2O + NAD+ -> Glycolate + 2 H+ + NADH  (cytosol)
   Genes: NOCFIE_01257

3. 2-amino-4-hydroxy-6-hydroxymethyldihydropteridine diphosphokinase
   2 Amino 4 hydroxy 6 hydroxymethyl 7 8 dihydropteridine + ATP -> 2 Amino 4 hydroxy 6 hydroxymethyl 7 8 dihydropteridine diphosphate + AMP + H+  (cytosol)
   Genes: NOCFIE_04491

4. Dihydropteroate synthase, EC 2.5.1.15
   2 Amino 4 hydroxy 6 hydroxymethyl 7 8 dihydropteridine diphosphate + 4-Aminobenzoate -> Dihydropteroate + Diphosphate  (cytosol)
   Genes: NOCFIE_04489

5. Aminomethyltransferase, EC 2.1.2.10
   5-Formyltetrahydrofolate + H+ -> H2O + 5,10-Methenyltetrahydrofolate  (cytosol)
   Genes: NOCFIE_01031 or NOCFIE_02509

6. Methenyltetrahydrofolate cyclohydrolase, EC 1.5.1.15, 3.5.4.9
   H2O + 5,10-Methenyltetrahydrofolate <-> 10-Formyltetrahydrofolate + H+  (cytosol)
   Genes: NOCFIE_04384

7. Formyltetrahydrofolate deformylase, EC 3.5.1.10
   10-Formyltetrahydrofolate + H2O -> Formate + H+ + 5,6,7,8-Tetrahydrofolate  (cytosol)
   Genes: NOCFIE_02162

8. Glycine Cleavage System, EC 1.4.4.2, 1.8.1.4, 2.1.2.10
   Glycine + NAD+ + 5,6,7,8-Tetrahydrofolate -> CO2 + 5,10-Methylenetetrahydrofolate + NADH + Ammonium  (cytosol)
   Genes: NOCFIE_01031 or NOCFIE_01032 or NOCFIE_01034

9. Methylenetetrahydrofolate dehydrogenase (NADP), EC 1.5.1.5
   5,10-Methylenetetrahydrofolate + NADP+ <-> 5,10-Methenyltetrahydrofolate + NADPH  (cytosol)
   Genes: NOCFIE_04384

10. Tetrahydrofolate aminomethyltransferase, EC 2.1.2.10
   H2O + 5,10-Methenyltetrahydrofolate -> 5-Formyltetrahydrofolate + H+  (cytosol)
   Genes: NOCFIE_00477

11. 5 formethyltetrahydrofolate cyclo ligase, EC 6.3.3.2
   5-Formyltetrahydrofolate + ATP -> ADP + 5,10-Methenyltetrahydrofolate + Phosphate  (cytosol)
   Genes: NOCFIE_02509

12. 5,10-methylenetetrahydrofolate reductase (NADH), EC 1.5.1.20
   2 H+ + 5,10-Methylenetetrahydrofolate + NADH -> 5-Methyltetrahydrofolate + NAD+  (cytosol)
   Genes: NOCFIE_03719

13. 5 10 methylenetetrahydrofolatereductase  NADPH, EC 1.5.1.20
   2 H+ + 5,10-Methylenetetrahydrofolate + NADPH -> 5-Methyltetrahydrofolate + NADP+  (cytosol)
   Genes: NOCFIE_02044

Genes: NOCFIE_04489, NOCFIE_03776, NOCFIE_01031, NOCFIE_02509, NOCFIE_02162, NOCFIE_01257, NOCFIE_01032, NOCFIE_01034, NOCFIE_04491, NOCFIE_04384, NOCFIE_03719, NOCFIE_02044, NOCFIE_00477